S63_minglc_871_04-11-2021 (andreas-wagner-uzh/community-assembly-2022): Reactions with no subsystem (part 2 of 3)
Organism: an organism or community that the file does not name
746 reactions.

reaction | equation | compartment | EC | gene rule | PMID
ijo1366_ECOLI_70_KARA1 | NADP + 23dhmb ⇌ NADPH + H+ + alac-S | cytosol | - | - | -
R01576: 3-Deoxy-D-manno-octulosonate D-arabinose-lyase | KDO ⇌ Pyruvate + D-Arabinose | cytosol | - | - | -
ijo1366_ECOLI_1064_LDH_D | NAD + lac-D ⇌ NADH + Pyruvate + H+ | cytosol | - | - | -
ijo1366_ECOLI_776_DXPS | Pyruvate + H+ + DL-Glyceraldehyde 3-phosphate → CO2 + dxyl5p | cytosol | - | - | -
ijo1366_ECOLI_725_PDX5PS | NAD + 4-(Phosphonooxy)-threonine + dxyl5p → 2 H2O + NADH + Phosphate + CO2 + H+ + pdx5p | cytosol | - | - | -
ijo1366_ECOLI_1112_PDX5POi | O2 + pdx5p → Pyridoxal phosphate + H2O2 | cytosol | - | - | -
ijo1366_ECOLI_380_ALATA_D2 | Pyridoxal phosphate + D-Alanine → Pyruvate + pyam5p | cytosol | - | - | -
R02293: L-2,4-Diaminobutanoate:pyruvate aminotransferase | Pyruvate + L-2,4-Diaminobutyrate ⇌ L-Alanine + aspsa | cytosol | - | - | -
ECOLI_220_VPAMT | L-Alanine + 3mob → Pyruvate + L-Valine | cytosol | - | - | -
ijo1366_POR5: Pyruvate synthase | CoA + Pyruvate + 2 flxso ⇌ CO2 + Acetyl-CoA + H+ + 2 flxr | cytosol | - | - | -
ijo1366_ECOLI_296_G1PACT | Acetyl-CoA + gam1p → CoA + H+ + acgam1p | cytosol | - | - | -
ijo1366_ECOLI_314_UAGDP | UTP + H+ + acgam1p → PPi + uacgam | cytosol | - | - | -
ijo1366_ECOLI_206_UAGAAT | uacgam + 3hmrsACP ⇌ ACP + u3aga | cytosol | - | - | -
ijo1366_ECOLI_336_MCOATA | Malonyl-CoA + ACP ⇌ CoA + Malonyl-acyl-carrierprotein- | cytosol | - | - | -
ijo1366_ECOLI_590_3OAS121 | H+ + Malonyl-acyl-carrierprotein- + Cis-dec-3-enoyl-[acyl-carrier protein] (n-C10:1) → 3-oxo-cis-dodec-5-enoyl-[acyl-carrier protein] + CO2 + ACP | cytosol | - | - | -
ijo1366_ECOLI_222_3OAR121 | 3-oxo-cis-dodec-5-enoyl-[acyl-carrier protein] + NADPH + H+ → (R)-3-hydroxy-cis-dodec-5-enoyl-[acyl-carrier protein] + NADP | cytosol | - | - | -
ijo1366_ECOLI_188_3HAD121 | (R)-3-hydroxy-cis-dodec-5-enoyl-[acyl-carrier protein] → H2O + Trans-3-cis-5-dodecenoyl-[acyl-carrier protein] | cytosol | - | - | -
ijo1366_ECOLI_896_EAR121x | NADH + H+ + Trans-3-cis-5-dodecenoyl-[acyl-carrier protein] → NAD + Cis-dodec-5-enoyl-[acyl-carrier protein] (n-C12:1) | cytosol | - | - | -
ijo1366_ECOLI_589_3OAS141 | H+ + Malonyl-acyl-carrierprotein- + Cis-dodec-5-enoyl-[acyl-carrier protein] (n-C12:1) → 3-oxo-cis-myristol-7-eoyl-[acyl-carrier protein] + CO2 + ACP | cytosol | - | - | -
ijo1366_ECOLI_223_3OAR141 | 3-oxo-cis-myristol-7-eoyl-[acyl-carrier protein] + NADPH + H+ → (R)-3-hydroxy-cis-myristol-7-eoyl-[acyl-carrier protein] + NADP | cytosol | - | - | -
ijo1366_ECOLI_190_3HAD141 | (R)-3-hydroxy-cis-myristol-7-eoyl-[acyl-carrier protein] → H2O + Trans-3-cis-7-myristoleoyl-[acyl-carrier protein] | cytosol | - | - | -
ijo1366_ECOLI_897_EAR141x | NADH + H+ + Trans-3-cis-7-myristoleoyl-[acyl-carrier protein] → NAD + Cis-tetradec-7-enoyl-[acyl-carrier protein] (n-C14:1) | cytosol | - | - | -
ijo1366_ECOLI_884_3OAS161 | H+ + Malonyl-acyl-carrierprotein- + Cis-tetradec-7-enoyl-[acyl-carrier protein] (n-C14:1) → 3-oxo-cis-palm-9-eoyl-[acyl-carrier protein] + CO2 + ACP | cytosol | - | - | -
ijo1366_ECOLI_224_3OAR161 | 3-oxo-cis-palm-9-eoyl-[acyl-carrier protein] + NADPH + H+ → (R)-3-hydroxy-cis-palm-9-eoyl-[acyl-carrier protein] + NADP | cytosol | - | - | -
ijo1366_ECOLI_191_3HAD161 | (R)-3-hydroxy-cis-palm-9-eoyl-[acyl-carrier protein] → H2O + Trans-3-cis-9-palmitoleoyl-[acyl-carrier protein] | cytosol | - | - | -
ijo1366_ECOLI_898_EAR161x | NADH + H+ + Trans-3-cis-9-palmitoleoyl-[acyl-carrier protein] → NAD + Cis-hexadec-9-enoyl-[acyl-carrier protein] (n-C16:1) | cytosol | - | - | -
ijo1366_ECOLI_873_3OAS181 | H+ + Malonyl-acyl-carrierprotein- + Cis-hexadec-9-enoyl-[acyl-carrier protein] (n-C16:1) → 3-oxo-cis-vacc-11-enoyl-[acyl-carrier protein] + CO2 + ACP | cytosol | - | - | -
ijo1366_ECOLI_225_3OAR181 | 3-oxo-cis-vacc-11-enoyl-[acyl-carrier protein] + NADPH + H+ → (R)-3-hydroxy-cis-vacc-11-enoyl-[acyl-carrier protein] + NADP | cytosol | - | - | -
ijo1366_ECOLI_326_ACOATA | Acetyl-CoA + ACP ⇌ CoA + Acetyl-ACP | cytosol | - | - | -
ijo1366_ECOLI_288_KAS14 | H+ + Malonyl-acyl-carrierprotein- + Acetyl-ACP → CO2 + ACP + actACP | cytosol | - | - | -
ijo1366_ECOLI_338_3OAR40 | NADPH + H+ + actACP ⇌ NADP + 3haACP | cytosol | - | - | -
ijo1366_ECOLI_185_3HAD40 | 3haACP → H2O + but2eACP | cytosol | - | - | -
ijo1366_ECOLI_583_EAR40x | NADH + H+ + but2eACP → NAD + Butyryl-ACP | cytosol | - | - | -
ijo1366_ECOLI_585_3OAS60 | H+ + Malonyl-acyl-carrierprotein- + Butyryl-ACP → CO2 + ACP + 3-Oxohexanoyl-[acp] | cytosol | - | - | -
ijo1366_ECOLI_232_3OAR60 | NADPH + H+ + 3-Oxohexanoyl-[acp] ⇌ NADP + 3hhexACP | cytosol | - | - | -
ijo1366_ECOLI_203_3HAD60 | 3hhexACP → H2O + thex2eACP | cytosol | - | - | -
ijo1366_ECOLI_901_EAR60x | NADH + H+ + thex2eACP → NAD + Hexanoyl-ACP | cytosol | - | - | -
ijo1366_ECOLI_874_3OAS80 | H+ + Malonyl-acyl-carrierprotein- + Hexanoyl-ACP → CO2 + ACP + 3-oxooctanoyl-acp | cytosol | - | - | -
ijo1366_ECOLI_235_3OAR80 | NADPH + H+ + 3-oxooctanoyl-acp ⇌ NADP + 3hoctACP | cytosol | - | - | -
ijo1366_ECOLI_210_3HAD80 | 3hoctACP → H2O + toct2eACP | cytosol | - | - | -
ijo1366_ECOLI_903_EAR80x | NADH + H+ + toct2eACP → NAD + ocACP | cytosol | - | - | -
ijo1366_LIPOCT: Lipoyl(octanoyl) transferase | H+ + ocACP → ACP + Octanoate (protein bound) | cytosol | - | - | -
ijo1366_ECOLI_882_3OAS100 | H+ + Malonyl-acyl-carrierprotein- + ocACP → CO2 + ACP + 3-oxodecanoyl-acp | cytosol | - | - | -
ijo1366_ECOLI_229_3OAR100 | NADPH + H+ + 3-oxodecanoyl-acp ⇌ NADP + (R)-3-Hydroxydecanoyl-[acyl-carrier protein] | cytosol | - | - | -
ijo1366_ECOLI_198_3HAD100 | (R)-3-Hydroxydecanoyl-[acyl-carrier protein] → H2O + tdec2eACP | cytosol | - | - | -
ijo1366_ECOLI_1151_T2DECAI | tdec2eACP ⇌ Cis-dec-3-enoyl-[acyl-carrier protein] (n-C10:1) | cytosol | - | - | -
ijo1366_ECOLI_913_EAR100y | NADPH + H+ + tdec2eACP → NADP + Decanoyl-ACP | cytosol | - | - | -
ijo1366_ECOLI_667_3OAS120 | H+ + Malonyl-acyl-carrierprotein- + Decanoyl-ACP → CO2 + ACP + 3oddecACP | cytosol | - | - | -
ijo1366_ECOLI_228_3OAR120 | NADPH + H+ + 3oddecACP ⇌ NADP + 3hddecACP | cytosol | - | - | -
ijo1366_ECOLI_197_3HAD120 | 3hddecACP → H2O + tddec2eACP | cytosol | - | - | -
ijo1366_ECOLI_899_EAR120x | NADH + H+ + tddec2eACP → NAD + ddcaACP | cytosol | - | - | -
ijo1366_ECOLI_677_3OAS140 | H+ + Malonyl-acyl-carrierprotein- + ddcaACP → CO2 + ACP + 3omrsACP | cytosol | - | - | -
ijo1366_ECOLI_233_3OAR140 | NADPH + H+ + 3omrsACP ⇌ NADP + 3hmrsACP | cytosol | - | - | -
ijo1366_ECOLI_205_U23GAAT | 3hmrsACP + u3hga → H+ + ACP + u23ga | cytosol | - | - | -
ijo1366_ECOLI_1074_LPADSS | u23ga + lipidX → udp + H+ + lipidAds | cytosol | - | - | -
ijo1366_ECOLI_537_TDSK | ATP + lipidAds → ADP + H+ + 2,3,2'3'-Tetrakis(beta-hydroxymyristoyl)-D-glucosaminyl-1,6-beta-D-glucosamine 1,4'-bisphosphate | cytosol | - | - | -
ijo1366_ECOLI_627_MOAT | ckdo + 2,3,2'3'-Tetrakis(beta-hydroxymyristoyl)-D-glucosaminyl-1,6-beta-D-glucosamine 1,4'-bisphosphate → CMP + H+ + kdolipid4 | cytosol | - | - | -
ijo1366_ECOLI_626_MOAT2 | kdolipid4 + ckdo → CMP + H+ + kdo2lipid4 | cytosol | - | - | -
ijo1366_ECOLI_1029_USHD | H2O + u23ga → 2 H+ + ump + lipidX | cytosol | - | - | -
ijo1366_ECOLI_571_UMPK | ATP + ump ⇌ ADP + udp | cytosol | - | - | -
ijo1366_ECOLI_204_3HAD140 | 3hmrsACP → H2O + tmrs2eACP | cytosol | - | - | -
ijo1366_ECOLI_902_EAR140x | NADH + H+ + tmrs2eACP → NAD + myrsACP | cytosol | - | - | -
ijo1366_ECOLI_881_3OAS160 | H+ + Malonyl-acyl-carrierprotein- + myrsACP → CO2 + ACP + 3opalmACP | cytosol | - | - | -
ijo1366_ECOLI_238_3OAR160 | NADPH + H+ + 3opalmACP ⇌ NADP + 3hpalmACP | cytosol | - | - | -
ijo1366_ECOLI_213_3HAD160 | 3hpalmACP → H2O + tpalm2eACP | cytosol | - | - | -
ijo1366_ECOLI_905_EAR160x | NADH + H+ + tpalm2eACP → NAD + palmACP | cytosol | - | - | -
ijo1366_ECOLI_57_AGPAT160 | 1-hexadecanoyl-sn-glycerol 3-phosphate + palmACP → ACP + 1,2-dihexadecanoyl-sn-glycerol 3-phosphate | cytosol | - | - | -
ijo1366_ECOLI_644_DASYN160 | CTP + H+ + 1,2-dihexadecanoyl-sn-glycerol 3-phosphate → PPi + CDP-1,2-dihexadecanoylglycerol | cytosol | - | - | -
ijo1366_ECOLI_601_PSSA160 | L-Serine + CDP-1,2-dihexadecanoylglycerol → CMP + H+ + Phosphatidylserine (dihexadecanoyl, n-C16:0) | cytosol | - | - | -
ijo1366_ECOLI_928_PSD160 | H+ + Phosphatidylserine (dihexadecanoyl, n-C16:0) → CO2 + Phosphatidylethanolamine (dihexadecanoyl, n-C16:0) | cytosol | - | - | -
ijo1366_ECOLI_842_G3PAT160 | Glycerol-3-phosphate + palmACP → 1-hexadecanoyl-sn-glycerol 3-phosphate + ACP | cytosol | - | - | -
ijo1366_ECOLI_63_AGPAT140 | 1-tetradecanoyl-sn-glycerol 3-phosphate + myrsACP → ACP + 1,2-ditetradecanoyl-sn-glycerol 3-phosphate | cytosol | - | - | -
ijo1366_ECOLI_986_PAPA140 | H2O + 1,2-ditetradecanoyl-sn-glycerol 3-phosphate → 1,2-Diacyl-sn-glycerol (ditetradecanoyl, n-C14:0) + Phosphate | cytosol | - | - | -
ijo1366_ECOLI_838_G3PAT140 | Glycerol-3-phosphate + myrsACP → 1-tetradecanoyl-sn-glycerol 3-phosphate + ACP | cytosol | - | - | -
ijo1366_ECOLI_56_AGPAT161 | 1-hexadec-9-enoyl-sn-glycerol 3-phosphate + Cis-hexadec-9-enoyl-[acyl-carrier protein] (n-C16:1) → ACP + 1,2-dihexadec-9-enoyl-sn-glycerol 3-phosphate | cytosol | - | - | -
ijo1366_ECOLI_645_DASYN161 | CTP + H+ + 1,2-dihexadec-9-enoyl-sn-glycerol 3-phosphate → PPi + CDP-1,2-dihexadec-9-enoylglycerol | cytosol | - | - | -
ijo1366_ECOLI_597_CDAPPA161 | H2O + CDP-1,2-dihexadec-9-enoylglycerol → CMP + 2 H+ + 1,2-dihexadec-9-enoyl-sn-glycerol 3-phosphate | cytosol | - | - | -
ijo1366_ECOLI_598_PSSA161 | L-Serine + CDP-1,2-dihexadec-9-enoylglycerol → CMP + H+ + Phosphatidylserine (dihexadec-9-enoyl, n-C16:1) | cytosol | - | - | -
ijo1366_ECOLI_929_PSD161 | H+ + Phosphatidylserine (dihexadec-9-enoyl, n-C16:1) → CO2 + Phosphatidylethanolamine (dihexadec-9enoyl, n-C16:1) | cytosol | - | - | -
ijo1366_ACPPAT161: Acyl-(acyl carrier protein):phosphate acyltransferase (C16:1) | Phosphate + H+ + Cis-hexadec-9-enoyl-[acyl-carrier protein] (n-C16:1) → ACP + Hexadecanoyl-phosphate (n-C16:1) | cytosol | - | - | -
ijo1366_APG3PAT161: Acyl-phosphate:glycerol-3-phosphate acyltransferase (C16:1) | Glycerol-3-phosphate + Hexadecanoyl-phosphate (n-C16:1) → 1-hexadec-9-enoyl-sn-glycerol 3-phosphate + Phosphate + H+ | cytosol | - | - | -
ijo1366_OPMEACPS: 3-Oxo-pimeloyl-[ACP] methyl ester synthase | H+ + Malonyl-acyl-carrierprotein- + Glutaryl-[acyl-carrier protein] methyl ester → CO2 + ACP + 3-Oxo-pimeloyl-[acyl-carrier protein] methyl ester | cytosol | - | - | -
ijo1366_OPMEACPR: 3-Oxo-pimeloyl-[ACP] methyl ester reductase | NADPH + H+ + 3-Oxo-pimeloyl-[acyl-carrier protein] methyl ester → NADP + 3-Hydroxypimeloyl-[acyl-carrier protein] methyl ester | cytosol | - | - | -
ijo1366_OPMEACPD: 3-Oxo-pimeloyl-[ACP] methyl ester dehydratase | 3-Hydroxypimeloyl-[acyl-carrier protein] methyl ester → H2O + Enoylpimeloyl-[acyl-carrier protein] methyl ester | cytosol | - | - | -
ijo1366_EPMEACPR: Enoylpimeloyl-[ACP] methyl ester reductase | NADPH + H+ + Enoylpimeloyl-[acyl-carrier protein] methyl ester → NADP + Pimeloyl-[acyl-carrier protein] methyl ester | cytosol | - | - | -
ijo1366_PMEACPE: Pimeloyl-[ACP] methyl ester esterase | H2O + Pimeloyl-[acyl-carrier protein] methyl ester → meoh + Pimeloyl-[acyl-carrier protein] | cytosol | - | - | -
R00602: Hydorogen-peroxide:hydrogen-peroxide oxidoreductase | H2O2 + meoh → 2 H2O + Formaldehyde | cytosol | - | - | -
R01564: N,N-Dimethylglycine:oxygen oxidoreductase (demethylating) | H2O + O2 + Dimethylglycine ⇌ H2O2 + Formaldehyde + sarcs | cytosol | - | - | -
R01216: 2-Hydroxy-2-isopropylbutanedioate formaldehyde-lyase | 2dhp ⇌ Formaldehyde + 3mob | cytosol | - | - | -
ijo1366_ECOLI_219_IPPS | H2O + Acetyl-CoA + 3mob → CoA + H+ + 3c3hmp | cytosol | - | - | -
ijo1366_ECOLI_150_IPPMIb | H2O + 2ippm ⇌ 3c3hmp | cytosol | - | - | -
ijo1366_VPAMTr: Valine-pyruvate aminotransferase | L-Alanine + 3mob ⇌ Pyruvate + L-Valine | cytosol | - | - | -
ijo1366_ECOLI_528_PPS | H2O + ATP + Pyruvate → Phosphate + AMP + Phosphoenolpyruvate + 2 H+ | cytosol | - | - | -
ijo1366_ECOLI_1118_PSCVT | Phosphoenolpyruvate + skm5p ⇌ Phosphate + 3psme | cytosol | - | - | -
ijo1366_ECOLI_244_CHORS | 3psme → Phosphate + chor | cytosol | - | - | -
ijo1366_ECOLI_617_CHRPL | chor → Pyruvate + 4hbz | cytosol | - | - | -
ijo1366_ECOLI_445_DHDPS | Pyruvate + aspsa → 2 H2O + H+ + 23dhdp | cytosol | - | - | -
ijo1366_ECOLI_255_HBZOPT | 4hbz + octdp → PPi + 3ophb | cytosol | - | - | -
ijo1366_ECOLI_239_OPHBDC | H+ + 3ophb → CO2 + 2-Octaprenylphenol | cytosol | - | - | -
ijo1366_ECOLI_619_CHORM | chor → pphn | cytosol | - | - | -
ijo1366_ECOLI_620_ADCS | L-Glutamine + chor → L-Glutamate + 4adcho | cytosol | - | - | -
ijo1366_ECOLI_471_DHFS | ATP + L-Glutamate + dhpt → ADP + Phosphate + H+ + dhf | cytosol | - | - | -
ijo1366_ECOLI_257_LEUTAi | L-Glutamate + 4mop → 2-Oxoglutarate + L-Leucine | cytosol | - | - | -
ijo1366_ECOLI_372_PHETA1 | 2-Oxoglutarate + L-Phenylalanine ⇌ L-Glutamate + phpyr | cytosol | - | - | -
ijo1366_ECOLI_324_ACOTA | 2-Oxoglutarate + acorn ⇌ L-Glutamate + acg5sa | cytosol | - | - | -
ijo1366_ECOLI_503_GGPTRCS | ATP + L-Glutamate + Putrescine → ADP + Phosphate + H+ + Gamma-glutamyl-putrescine | cytosol | - | - | -
ijo1366_ECOLI_812_GGPTRCO | H2O + O2 + Gamma-glutamyl-putrescine → H2O2 + NH3 + Gamma-glutamyl-gamma-butyraldehyde | cytosol | - | - | -
ijo1366_ECOLI_811_GGGABADr | H2O + NADP + Gamma-glutamyl-gamma-butyraldehyde ⇌ NADPH + 2 H+ + Gamma-glutamyl-gamma aminobutyric acid | cytosol | - | - | -
ijo1366_ECOLI_809_GGGABAH | H2O + Gamma-glutamyl-gamma aminobutyric acid → L-Glutamate + 4abut | cytosol | - | - | -
ijo1366_ECOLI_823_HSTPT | L-Glutamate + imacp → 2-Oxoglutarate + hisp | cytosol | - | - | -
R00265: 2-Oxoglutarate:NADP+ 2-oxidoreductase (CoA-succinylating) | NADP + CoA + 2-Oxoglutarate ⇌ NADPH + CO2 + H+ + Succinyl-CoA | cytosol | - | - | -
ijo1366_ECOLI_425_AST | L-Arginine + Succinyl-CoA → CoA + H+ + N2-Succinyl-L-arginine | cytosol | - | - | -
ijo1366_ECOLI_371_TAUDO | O2 + 2-Oxoglutarate + taur → CO2 + Succinate + H+ + Sulfite + aacald | cytosol | - | - | -
ijo1366_ECOLI_41_SULRi | 3 NADPH + 5 H+ + Sulfite → 3 H2O + 3 NADP + H2S | cytosol | - | - | -
ijo1366_SEPHCHCS: 2-succinyl-5-enolpyruvyl-6-hydroxy-3-cyclohexene-1-carboxylate synthase | 2-Oxoglutarate + H+ + ichor → CO2 + 2sephchc | cytosol | - | - | -
ijo1366_ECOLI_370_ILETA | 2-Oxoglutarate + L-Isoleucine ⇌ L-Glutamate + 3mop | cytosol | - | - | -
ijo1366_ECOLI_502_GLNS | ATP + L-Glutamate + NH3 → ADP + Phosphate + L-Glutamine + H+ | cytosol | - | - | -
ijo1366_ECOLI_818_GLUPRT | H2O + L-Glutamine + PRPP → PPi + L-Glutamate + 5-Phosphoribosylamine | cytosol | - | - | -
ijo1366_ECOLI_501_GLU5K | ATP + L-Glutamate → ADP + glu5p | cytosol | - | - | -
ijo1366_ECOLI_827_G5SD | NADPH + H+ + glu5p → NADP + Phosphate + glu5sa | cytosol | - | - | -
ijo1366_ECOLI_828_G5SADs | glu5sa → H2O + H+ + 1pyr5c | cytosol | - | - | -
ijo1366_ECOLI_824_OHPBAT | L-Glutamate + ohpb ⇌ 2-Oxoglutarate + 4-(Phosphonooxy)-threonine | cytosol | - | - | -
ijo1366_ECOLI_497_CTPS2 | H2O + ATP + L-Glutamine + UTP → ADP + Phosphate + L-Glutamate + CTP + 2 H+ | cytosol | - | - | -
ijo1366_ECOLI_451_NDPK3 | ATP + cdp ⇌ ADP + CTP | cytosol | - | - | -
R00767: CTP:D-fructose-6-phosphate 1-phosphotransferase | CTP + D-fructose-6-phosphate ⇌ cdp + D-fructose-1,6-bisphosphate | cytosol | - | - | -
ijo1366_ECOLI_452_CYTK1 | ATP + CMP ⇌ ADP + cdp | cytosol | - | - | -
R00770: ITP:D-fructose-6-phosphate 1-phosphotransferase | ITP + D-fructose-6-phosphate ⇌ IDP + D-fructose-1,6-bisphosphate | cytosol | - | - | -
R00725: ITP:D-hexose 6-phosphotransferase | D-Glucose + ITP ⇌ D-glucose-6-phosphate + IDP | cytosol | - | - | -
ijo1366_ECOLI_786_TRE6PS | udpg + D-glucose-6-phosphate → udp + H+ + tre6p | cytosol | - | - | -
ijo1366_ECOLI_1026_TRE6PH | H2O + tre6p → D-Glucose + D-glucose-6-phosphate | cytosol | - | - | -
ijo1366_ECOLI_814_XYLI2 | D-Glucose ⇌ fru | cytosol | - | - | -
R01140: dATP:D-hexose 6-phosphotransferase | fru + dATP ⇌ D-fructose-6-phosphate + dadp | cytosol | - | - | -
ijo1366_ECOLI_1090_MAN6PI | man6p ⇌ D-fructose-6-phosphate | cytosol | - | - | -
ijo1366_ECOLI_787_PGI | D-glucose-6-phosphate ⇌ D-fructose-6-phosphate | cytosol | - | - | -
ijo1366_ECOLI_734_GF6PTA | L-Glutamine + D-fructose-6-phosphate → L-Glutamate + gam6p | cytosol | - | - | -
ijo1366_ECOLI_796_G6PDA | H2O + gam6p → D-fructose-6-phosphate + NH3 | cytosol | - | - | -
ijo1366_TALA: Transaldolase | DL-Glyceraldehyde 3-phosphate + s7p ⇌ D-fructose-6-phosphate + D-Erythrose4-phosphate | cytosol | - | - | -
R00764: Pyrophosphate:D-fructose-6-phosphate 1-phosphotransferase | PPi + D-fructose-6-phosphate ⇌ Phosphate + D-fructose-1,6-bisphosphate | cytosol | - | - | -
ijo1366_ECOLI_726_E4PD | H2O + NAD + D-Erythrose4-phosphate ⇌ NADH + 2 H+ + 4per | cytosol | - | - | -
ijo1366_ECOLI_258_PERD | NAD + 4per ⇌ NADH + H+ + ohpb | cytosol | - | - | -
ijo1366_ECOLI_727_DDPA | H2O + Phosphoenolpyruvate + D-Erythrose4-phosphate → Phosphate + 2dda7p | cytosol | - | - | -
ijo1366_ECOLI_126_DHQS | 2dda7p → Phosphate + 3dhq | cytosol | - | - | -
ijo1366_ECOLI_183_DHQTi | 3dhq → H2O + 3dhsk | cytosol | - | - | -
ijo1366_ECOLI_184_SHK3Dr | NADPH + H+ + 3dhsk ⇌ NADP + skm | cytosol | - | - | -
ijo1366_ECOLI_561_SHKK | ATP + skm → ADP + H+ + skm5p | cytosol | - | - | -
ijo1366_ECOLI_795_PGAMT | gam1p ⇌ gam6p | cytosol | - | - | -
ijo1366_ECOLI_466_DADK | ATP + damp ⇌ ADP + dadp | cytosol | - | - | -
R00550: D-Glucose-1-phosphate:riboflavin 5'-phosphotransferase | Glucose-1-phosphate + Riboflavin ⇌ D-Glucose + fmn | cytosol | - | - | -
R00850: sn-Glycerol-3-phosphate:D-glucose 6-phosphotransferase | D-Glucose + Glycerol-3-phosphate ⇌ D-glucose-6-phosphate + glyc | cytosol | - | - | -
ijo1366_ECOLI_770_FRULYSDG | H2O + Fructoselysine Phosphate ⇌ L-Lysine + D-glucose-6-phosphate | cytosol | - | - | -
R00445: L-lysine:NAD+ oxidoreductase (deaminating, cyclizing) | NAD + L-Lysine ⇌ NADH + NH3 + H+ + delta1-Piperideine-2-carboxylate | cytosol | - | - | -
ijo1366_ECOLI_495_HEX1 | ATP + D-Glucose → ADP + H+ + D-glucose-6-phosphate | cytosol | - | - | -
ijo1366_ECOLI_486_FMNAT | ATP + fmn + H+ → PPi + FAD | cytosol | - | - | -
ijo1366_ECOLI_762_FMNRx2 | NADPH + fmn + H+ → NADP + Reduced FMN | cytosol | - | - | -
ijo1366_ECOLI_763_FDMO | O2 + isetac + Reduced FMN → H2O + fmn + H+ + Sulfite + gcald | cytosol | - | - | -
R01469: Ethanolamine:oxygen oxidoreductase (deaminating) | H2O + O2 + etha ⇌ NH3 + H2O2 + gcald | cytosol | - | - | -
ijo1366_ECOLI_798_GCALDD | H2O + NAD + gcald → NADH + 2 H+ + glyclt | cytosol | - | - | -
ijo1366_ECOLI_765_FDMO6 | O2 + Reduced FMN + Sulfoacetate → H2O + glx + fmn + H+ + Sulfite | cytosol | - | - | -
R00373: Glycine:oxaloacetate aminotransferase | Oxaloacetate + Glycine ⇌ glx + L-Aspartate | cytosol | - | - | -
ijo1366_ECOLI_436_ASPK | ATP + L-Aspartate ⇌ ADP + 4-Phospho-L-aspartate | cytosol | - | - | -
ijo1366_ECOLI_444_ASAD | NADP + Phosphate + aspsa ⇌ NADPH + H+ + 4-Phospho-L-aspartate | cytosol | - | - | -
ijo1366_ECOLI_434_ASNS2 | ATP + L-Aspartate + NH3 → PPi + AMP + H+ + L-Asparagine | cytosol | - | - | -
ijo1366_ECOLI_437_ASPCT | L-Aspartate + cbp → Phosphate + H+ + cbasp | cytosol | - | - | -
ijo1366_ECOLI_694_DHORTS | H2O + dhor-S ⇌ H+ + cbasp | cytosol | - | - | -
ijo1366_ECOLI_442_ASPO6 | O2 + L-Aspartate → H2O2 + H+ + iasp | cytosol | - | - | -
ijo1366_ECOLI_688_QULNS | Glycerone-phosphate + iasp → 2 H2O + Phosphate + quln | cytosol | - | - | -
ijo1366_ECOLI_33_NNDPR | 2 H+ + PRPP + quln → CO2 + PPi + Nicotinate ribonucleotide | cytosol | - | - | -
ijo1366_ECOLI_519_NNATr | ATP + H+ + Nicotinate ribonucleotide ⇌ PPi + dnad | cytosol | - | - | -
ijo1366_ECOLI_440_ASP1DC | L-Aspartate + H+ → CO2 + ala-B | cytosol | - | - | -
ijo1366_ECOLI_378_PANTS | ATP + ala-B + pant-R → PPi + AMP + H+ + pnto-R | cytosol | - | - | -
ijo1366_ECOLI_545_PNTK | ATP + pnto-R → ADP + H+ + 4-phosphopantothenate | cytosol | - | - | -
ijo1366_ECOLI_259_PPNCL2 | CTP + L-Cysteine + 4-phosphopantothenate → PPi + CMP + H+ + (R)-4'-Phosphopantothenoyl-L-cysteine | cytosol | - | - | -
ijo1366_ECOLI_260_PPCDC | H+ + (R)-4'-Phosphopantothenoyl-L-cysteine → CO2 + pan4p | cytosol | - | - | -
ijo1366_ECOLI_521_PTPATi | ATP + H+ + pan4p → PPi + dpcoa | cytosol | - | - | -
ijo1366_ECOLI_474_DPCOAK | ATP + dpcoa → ADP + CoA + H+ | cytosol | - | - | -
ijo1366_ECOLI_262_PRASCS | ATP + L-Aspartate + 5aizc → ADP + Phosphate + H+ + 25aics | cytosol | - | - | -
ijo1366_ECOLI_73_ADSL2r | 25aics ⇌ fum + aicar | cytosol | - | - | -
ijo1366_ECOLI_38_PPPGO3 | 3 fum + pppg9 → 3 Succinate + ppp9 | cytosol | - | - | -
ijo1366_ECOLI_754_FCLT | Fe2+ + ppp9 → Heme + 2 H+ | cytosol | - | - | -
ijo1366_ECOLI_769_HEMEOS | H2O + Heme + Farnesyldiphosphate → PPi + Heme O C49H56FeN4O5 | cytosol | - | - | -
ijo1366_ECOLI_773_FRD2 | fum + Menaquinol → Succinate + mql7 | cytosol | - | - | -
ijo1366_ECOLI_888_NADPHQR3 | NADPH + H+ + mql7 → NADP + Menaquinol | cytosol | - | - | -
ijo1366_ECOLI_695_DHORD5 | dhor-S + mql7 → orot + Menaquinol | cytosol | - | - | -
ijo1366_ECOLI_1114_ORPT | PPi + orot5p ⇌ PRPP + orot | cytosol | - | - | -
ijo1366_ECOLI_554_PRPPS | ATP + ribose-5-phosphate ⇌ AMP + H+ + PRPP | cytosol | - | - | -
ijo1366_ECOLI_414_ANPRT | anth + PRPP → PPi + pran | cytosol | - | - | -
ijo1366_ECOLI_1125_PRAIi | pran → 2cpr5p | cytosol | - | - | -
ijo1366_ECOLI_125_IGPS | H+ + 2cpr5p → H2O + CO2 + 3ig3p | cytosol | - | - | -
ijo1366_ECOLI_218_TRPS1 | L-Serine + 3ig3p → H2O + L-Tryptophan + DL-Glyceraldehyde 3-phosphate | cytosol | - | - | -
ijo1366_ECOLI_777_GAPD | NAD + Phosphate + DL-Glyceraldehyde 3-phosphate ⇌ NADH + H+ + 1,3-Bisphospho-D-glycerate | cytosol | - | - | -
R01515: 3-Phospho-D-glyceroyl phosphate phosphohydrolase | H2O + 1,3-Bisphospho-D-glycerate ⇌ Phosphate + 3pg | cytosol | - | - | -
ijo1366_ECOLI_548_ATPPRT | ATP + PRPP → PPi + prbatp | cytosol | - | - | -
ijo1366_ECOLI_1009_PRATPP | H2O + prbatp → PPi + H+ + prbamp | cytosol | - | - | -
ijo1366_ECOLI_1008_PRAMPC | H2O + prbamp → prfp | cytosol | - | - | -
ijo1366_ECOLI_1126_PRMICI | prfp ⇌ prlp | cytosol | - | - | -
ijo1366_ECOLI_819_IG3PS | L-Glutamine + prlp → L-Glutamate + H+ + eig3p + aicar | cytosol | - | - | -
ijo1366_ECOLI_729_IGPDH | eig3p → H2O + imacp | cytosol | - | - | -
ijo1366_ECOLI_42_AICART | 10-Formyltetrahydrofolate + aicar ⇌ Tetrahydrofolate + fprica | cytosol | - | - | -
ijo1366_ECOLI_946_IMPC | H2O + imp ⇌ fprica | cytosol | - | - | -
ijo1366_ECOLI_1127_UPPRT | ura + PRPP → PPi + ump | cytosol | - | - | -
ijo1366_ECOLI_433_ASNS1 | H2O + ATP + L-Aspartate + L-Glutamine → PPi + AMP + L-Glutamate + H+ + L-Asparagine | cytosol | - | - | -
ijo1366_FECRMR2: Ferrichrome reductase | 2 fecrm + Reduced FMN → 2 Fe2+ + fmn + 2 H+ + 2 fecrm-un | cytosol | - | - | -
ijo1366_ECOLI_755_SHCHF | Fe2+ + scl → 3 H+ + Siroheme | cytosol | - | - | -
ijo1366_I2FE2SS: ISC [2Fe-2S] Synthesis | 2 Fe2+ + fadh2 + 2 IscS with bound sulfur + IscU scaffold protein → FAD + 6 H+ + 2 IscS sulfur acceptor protein + IscU with bound [2Fe-2S] cluster | cytosol | - | - | -
ijo1366_ICYSDS: ISC Cysteine desulfuration | L-Cysteine + IscS sulfur acceptor protein → L-Alanine + IscS with bound sulfur | cytosol | - | - | -
ECOLI_383_AOXSr | L-Alanine + H+ + Pimeloyl-CoA ⇌ CoA + CO2 + 8aonn | cytosol | - | - | -
ijo1366_ECOLI_281_AMAOTr | S-Adenosyl-L-methionine + 8aonn ⇌ dann + amob | cytosol | - | - | -
ijo1366_ECOLI_453_DBTS | ATP + CO2 + dann → ADP + Phosphate + 3 H+ + dtbt | cytosol | - | - | -
ECOLI_395_BTS4 | S-Adenosyl-L-methionine + S + dtbt → L-Methionine + H+ + btn + dad-5 | cytosol | - | - | -
ijo1366_ECOLI_526_METAT | H2O + ATP + L-Methionine → Phosphate + PPi + S-Adenosyl-L-methionine | cytosol | - | - | -
ijo1366_MALCOAMT: Malonyl-CoA methyltransferase | S-Adenosyl-L-methionine + Malonyl-CoA → S-Adenosyl-homocysteine + Malonyl-CoA methyl ester | cytosol | - | - | -
ijo1366_OGMEACPS: 3-Oxo-glutaryl-[ACP] methyl ester synthase | H+ + Malonyl-acyl-carrierprotein- + Malonyl-CoA methyl ester → CoA + CO2 + 3-Oxo-glutaryl-[acyl-carrier protein] methyl ester | cytosol | - | - | -
ijo1366_OGMEACPR: 3-Oxo-glutaryl-[ACP] methyl ester reductase | NADPH + H+ + 3-Oxo-glutaryl-[acyl-carrier protein] methyl ester → NADP + 3-Hydroxyglutaryl-[acyl-carrier protein] methyl ester | cytosol | - | - | -
ijo1366_OGMEACPD: 3-Oxo-glutaryl-[ACP] methyl ester dehydratase | 3-Hydroxyglutaryl-[acyl-carrier protein] methyl ester → H2O + Enoylglutaryl-[acyl-carrier protein] methyl ester | cytosol | - | - | -
ijo1366_EGMEACPR: Enoylglutaryl-[ACP] methyl ester reductase | NADPH + H+ + Enoylglutaryl-[acyl-carrier protein] methyl ester → NADP + Glutaryl-[acyl-carrier protein] methyl ester | cytosol | - | - | -
ijo1366_ECOLI_396_ADMDC | S-Adenosyl-L-methionine + H+ → CO2 + ametam | cytosol | - | - | -
ijo1366_TYRL: Tyrosine lyase | NADPH + S-Adenosyl-L-methionine + L-Tyrosine → NADP + L-Methionine + H+ + 4crsol + dad-5 + dhgly | cytosol | - | - | -
ijo1366_ECOLI_663_5DOAN | H2O + dad-5 → 5'-deoxyribose + Adenine | cytosol | - | - | -
ijo1366_ECOLI_11_UPP3MT | 2 S-Adenosyl-L-methionine + UroporphyrinogenIII → 2 S-Adenosyl-homocysteine + H+ + dscl | cytosol | - | - | -
ijo1366_ECOLI_710_SHCHD2 | NAD + dscl → NADH + H+ + scl | cytosol | - | - | -
ijo1366_ECOLI_382_UAMAS | ATP + L-Alanine + uamr → ADP + Phosphate + H+ + uama | cytosol | - | - | -
ijo1366_ECOLI_500_UAMAGS | ATP + glu-D + uama → ADP + Phosphate + H+ + uamag | cytosol | - | - | -
ijo1366_ECOLI_79_UAAGDS | ATP + 26dap-M + uamag → ADP + Phosphate + H+ + ugmd | cytosol | - | - | -
ijo1366_ECOLI_386_UGMDDS | ATP + alaala + ugmd → ADP + Phosphate + H+ + UDP-N-acetylmuramoyl-L-Ala-D-gamma-Glu-6-carboxy-L-Lys-(D-Ala)2 | cytosol | - | - | -
ijo1366_ECOLI_1161_PAPPT3 | Undecaprenylphosphate + UDP-N-acetylmuramoyl-L-Ala-D-gamma-Glu-6-carboxy-L-Lys-(D-Ala)2 → ump + uagmda | cytosol | - | - | -
ijo1366_ECOLI_1156_UAGPT3 | uacgam + uagmda → udp + H+ + uaagmda | cytosol | - | - | -
ijo1366_ECOLI_384_ALATA_L2 | Pyridoxal phosphate + L-Alanine → Pyruvate + pyam5p | cytosol | - | - | -
ijo1366_AOXSr2: 8-amino-7-oxononanoate synthase | L-Alanine + Pimeloyl-[acyl-carrier protein] → CO2 + ACP + 8aonn | cytosol | - | - | -
ijo1366_I2FE2SS2: ISC [2Fe-2S] Synthesis II | 2 Fe2+ + fadh2 + 2 IscS with bound sulfur + IscU with bound [2Fe-2S] cluster → FAD + 6 H+ + 2 IscS sulfur acceptor protein + IscU with two bound [2Fe-2S] clusters | cytosol | - | - | -
ijo1366_I4FE4SR: ISC [4Fe-4S] Reduction | 2 H+ + fadh2 + IscU with two bound [2Fe-2S] clusters → FAD + IscU with bound [4Fe-4S] cluster | cytosol | - | - | -
ijo1366_I4FE4ST: ISC [4Fe-4S] Transfer | 4 H+ + IscU with bound [4Fe-4S] cluster → [4Fe-4S] iron-sulfur cluster + IscU scaffold protein | cytosol | - | - | -
ijo1366_MOADSUx: MoaD sulfuration (nadh, assumed) | NADH + IscS with bound sulfur + MoaD Protein with bound AMP → NAD + AMP + IscS sulfur acceptor protein + MoaD Protein with thiocarboxylate | cytosol | - | - | -
ijo1366_MPTS: Molybdopterin synthase | Cyclic pyranopterin monophosphate; C18239 + cu2 + 2 MoaD Protein with thiocarboxylate → 5 H+ + 2 MoaD Protein with carboxylate + Molybdopterin; C05924 | cytosol | - | - | -
ijo1366_MPTSS: Molybdopterin synthase sulfurylase | ATP + H+ + MoaD Protein with carboxylate → PPi + MoaD Protein with bound AMP | cytosol | - | - | -
ijo1366_MPTAT: Molybdopterin adenylyltransferase | ATP + H+ + Molybdopterin; C05924 → PPi + Adenylated molybdopterin | cytosol | - | - | -
ijo1366_BMOCOS: Bis-molybdenum cofactor synthase | Molybdenum cofactor; C18237 + Adenylated molybdopterin → AMP + Bis-molybdenum cofactor + cu2 | cytosol | - | - | -
ijo1366_BMOGDS1: Bis-molybdopterin guanine dinucleotide synthase (single GDP) | GTP + H+ + Bis-molybdenum cofactor → PPi + Bis-molybdopterin mono-guanine dinucleotide | cytosol | - | - | -
ijo1366_BMOGDS2: Bis-molybdopterin guanine dinucleotide synthase | GTP + H+ + Bis-molybdopterin mono-guanine dinucleotide → PPi + Bis-molybdopterin guanine dinucleotide | cytosol | - | - | -
ijo1366_MOCOS: Molybdenum cofactor synthase | 2 H+ + Molybdate + Adenylated molybdopterin → H2O + AMP + cu2 + Molybdenum cofactor; C18237 | cytosol | - | - | -
ijo1366_MOGDS: Molybdopterin guanine dinucleotide synthase | GTP + H+ + Molybdenum cofactor; C18237 → PPi + Molybdopterin guanine dinucleotide | cytosol | - | - | -
ijo1366_I2FE2ST: ISC [2Fe-2S] Transfer | 4 H+ + IscU with bound [2Fe-2S] cluster → [2Fe-2S] iron-sulfur cluster + IscU scaffold protein | cytosol | - | - | -
ijo1366_FESR: Iron-sulfur cluster repair | [3Fe-4S] damaged iron-sulfur cluster + Fe2+ → [4Fe-4S] iron-sulfur cluster | cytosol | - | - | -
ijo1366_ECOLI_586_FDMO4 | O2 + Butanesulfonate + Reduced FMN → H2O + fmn + H+ + Sulfite + btal | cytosol | - | - | -
ECOLI_13_ARBTNR2 | 2 arbtn + Reduced FMN → 2 Fe2+ + fmn + 2 H+ + 2 Aerobactin minus Fe3 | cytosol | - | - | -
ijo1366_ECOLI_764_FDMO2 | O2 + Reduced FMN + mso3 → H2O + fmn + Formaldehyde + H+ + Sulfite | cytosol | - | - | -
R02849: ITP:D-hexose 6-phosphotransferase | ITP + D-Hexose ⇌ IDP + D-Hexose 6-phosphate | cytosol | - | - | -